M_tuberculosis_iNJ661m (ankueken/network_reduction_by_balanced_complexes): Pyruvate metabolism
Organism: an organism or community that the file does not name
11 reactions.
The model file names no subsystems; reactions are grouped by the subsystem or pathway that their identifiers have in BiGG, VMH, KEGG or MetaCyc, so a group may be only a fragment of its pathway.

reaction | equation | compartment | EC | gene rule | PMID
LO | L-Lactate + O2 => Acetate + CO2 + H2O | cytosol | 1.13.12.4 | - | -
ACKr_f: Acetate kinase | Acetate + ATP C10H12N5O13P3 => Acetyl phosphate + ADP C10H12N5O10P2 | cytosol | 2.7.2.1, 2.7.2.15 | - | -
ACKr_b: Acetate kinase | Acetyl phosphate + ADP C10H12N5O10P2 => Acetate + ATP C10H12N5O13P3 | cytosol | 2.7.2.1, 2.7.2.15 | - | -
ACS: Acetyl-CoA synthetase | Acetate + ATP C10H12N5O13P3 + CoA => Acetyl-CoA + AMP C10H12N5O7P + Diphosphate | cytosol | 6.2.1.1 | - | -
PTAr_f: Phosphotransacetylase | Acetyl-CoA + Phosphate => Acetyl phosphate + CoA | cytosol | 2.3.1.8 | - | -
PTAr_b: Phosphotransacetylase | Acetyl phosphate + CoA => Acetyl-CoA + Phosphate | cytosol | 2.3.1.8 | - | -
L_LACD: L LACD | 2 Ferricytochrome c C42H52FeN8O6S2 + L-Lactate => 2 Ferrocytochrome c C42H53FeN8O6S2 + Pyruvate | cytosol | - | - | -
PFL: Pyruvate formate lyase | CoA + Pyruvate => Acetyl-CoA + Formate | cytosol | 2.3.1.54 | - | -
FHL: Formate-hydrogen lyase | Formate + H+ => CO2 + Hydrogen | cytosol | - | - | -
PYRDC: Pyruvate decarboxylase | H+ + Pyruvate => Acetaldehyde + CO2 | cytosol | 4.1.1.1 | - | -
ACALDi | Acetaldehyde + CoA + NAD+ => Acetyl-CoA + H+ + NADH | cytosol | - | - | -